KBase model GCF_000012505.1: Glycerophospholipid metabolism
Organism: Synechococcus sp. CC9902
38 reactions and 6 genes.
The model file names no subsystems; reactions are grouped by the subsystem or pathway that their identifiers have in BiGG, VMH, KEGG or MetaCyc, so a group may be only a fragment of its pathway.

reaction | equation | compartment | EC | gene rule | PMID
rxn08296_c0: diacylglycerol kinase (n-C14:1) | ATP + 1,2-Diacyl-sn-glycerol ditetradec-7-enoyl ⇌ ADP + 1,2-ditetradec-7-enoyl-sn-glycerol 3-phosphate | cytosol | 2.7.1.107 | SYNCC9902_RS10765 | -
rxn08308_c0: CDP-diacylglycerol synthetase (n-C14:1) | CTP + 1,2-ditetradec-7-enoyl-sn-glycerol 3-phosphate ⇌ PPi + H+ + CDP-1,2-ditetradec-7-enoylglycerol | cytosol | 2.7.7.41 | SYNCC9902_RS06950 | -
rxn09110_c0: Phosphatidylglycerol synthase (n-C14:1) | Glycerol-3-phosphate + CDP-1,2-ditetradec-7-enoylglycerol ⇌ CMP + Phosphatidylglycerophosphate ditetradec-7-enoyl | cytosol | 2.7.8.5 | SYNCC9902_RS03915 | -
rxn08551_c0: glycerol-3-phosphate acyltransferase (C18:0) | H+ + Glycerol-3-phosphate + Octadecanoyl-ACP → ACP + 1-octadecanoyl-sn-glycerol 3-phosphate | cytosol | 2.3.1.15 | SYNCC9902_RS01485 and SYNCC9902_RS02885 | -
rxn08088_c0: 1-octadecanoyl-sn-glycerol 3-phosphate O-acyltransferase (n-C18:0) | 2 H+ + Octadecanoyl-ACP + 1-octadecanoyl-sn-glycerol 3-phosphate → ACP + 1,2-dioctadecanoyl-sn-glycerol 3-phosphate | cytosol | 2.3.1.51 | SYNCC9902_RS01470 | -
rxn08311_c0: CDP-diacylglycerol synthetase (n-C18:0) | CTP + 1,2-dioctadecanoyl-sn-glycerol 3-phosphate ⇌ PPi + H+ + CDP-1,2-dioctadecanoylglycerol | cytosol | 2.7.7.41 | SYNCC9902_RS06950 | -
rxn09113_c0: Phosphatidylglycerol synthase (n-C18:0) | Glycerol-3-phosphate + CDP-1,2-dioctadecanoylglycerol ⇌ CMP + Phosphatidylglycerophosphate dioctadecanoyl | cytosol | 2.7.8.5 | SYNCC9902_RS03915 | -
rxn09106_c0: phosphatidylglycerol phosphate phosphatase (n-C18:0) | H2O + Phosphatidylglycerophosphate dioctadecanoyl → Phosphate + H+ + Phosphatidylglycerol dioctadecanoyl | cytosol | 3.1.3.27 | - | -
rxn09210_c0: Phosphatidylserine syntase (n-C18:0) | L-Serine + CDP-1,2-dioctadecanoylglycerol → CMP + 2 H+ + phosphatidylserine dioctadecanoyl | cytosol | 2.7.8.8 | - | -
rxn09202_c0: Phosphatidylserine decarboxylase (n-C18:0) | 2 H+ + phosphatidylserine dioctadecanoyl → CO2 + phosphatidylethanolamine dioctadecanoyl | cytosol | 4.1.1.65 | - | -
rxn08299_c0: diacylglycerol kinase (n-C18:0) | ATP + 1,2-Diacyl-sn-glycerol dioctadecanoyl ⇌ ADP + 1,2-dioctadecanoyl-sn-glycerol 3-phosphate | cytosol | 2.7.1.107 | SYNCC9902_RS10765 | -
rxn08300_c0: diacylglycerol kinase (n-C18:1) | ATP + 1,2-Diacyl-sn-glycerol dioctadec-11-enoyl ⇌ ADP + 1,2-dioctadec-11-enoyl-sn-glycerol 3-phosphate | cytosol | 2.7.1.107 | SYNCC9902_RS10765 | -
rxn08312_c0: CDP-diacylglycerol synthetase (n-C18:1) | CTP + 1,2-dioctadec-11-enoyl-sn-glycerol 3-phosphate ⇌ PPi + H+ + CDP-1,2-dioctadec-11-enoylglycerol | cytosol | 2.7.7.41 | SYNCC9902_RS06950 | -
rxn09114_c0: Phosphatidylglycerol synthase (n-C18:1) | Glycerol-3-phosphate + CDP-1,2-dioctadec-11-enoylglycerol ⇌ CMP + Phosphatidylglycerophosphate dioctadec-11-enoyl | cytosol | 2.7.8.5 | SYNCC9902_RS03915 | -
rxn08297_c0: diacylglycerol kinase (n-C16:0) | ATP + 1,2-Diacyl-sn-glycerol dihexadecanoyl ⇌ ADP + 1,2-dihexadecanoyl-sn-glycerol 3-phosphate | cytosol | 2.7.1.107 | SYNCC9902_RS10765 | -
rxn08309_c0: CDP-diacylglycerol synthetase (n-C16:0) | CTP + 1,2-dihexadecanoyl-sn-glycerol 3-phosphate ⇌ PPi + H+ + CDP-1,2-dihexadecanoylglycerol | cytosol | 2.7.7.41 | SYNCC9902_RS06950 | -
rxn09111_c0: Phosphatidylglycerol synthase (n-C16:0) | Glycerol-3-phosphate + CDP-1,2-dihexadecanoylglycerol ⇌ CMP + Phosphatidylglycerophosphate dihexadecanoyl | cytosol | 2.7.8.5 | SYNCC9902_RS03915 | -
rxn08546_c0: glycerol-3-phosphate acyltransferase (C12:0) | Glycerol-3-phosphate + Dodecanoyl-ACP → ACP + 1-dodecanoyl-sn-glycerol 3-phosphate | cytosol | 2.3.1.15 | SYNCC9902_RS01485 and SYNCC9902_RS02885 | -
rxn08083_c0: 1-tetradecanoyl-sn-glycerol 3-phosphate O-acyltransferase (n-C12:0) | H+ + Dodecanoyl-ACP + 1-dodecanoyl-sn-glycerol 3-phosphate → ACP + 1,2-didodecanoyl-sn-glycerol 3-phosphate | cytosol | 2.3.1.51 | SYNCC9902_RS01470 | -
rxn08306_c0: CDP-diacylglycerol synthetase (n-C12:0) | CTP + 1,2-didodecanoyl-sn-glycerol 3-phosphate ⇌ PPi + H+ + CDP-1,2-didodecanoylglycerol | cytosol | 2.7.7.41 | SYNCC9902_RS06950 | -
rxn09108_c0: Phosphatidylglycerol synthase (n-C12:0) | Glycerol-3-phosphate + CDP-1,2-didodecanoylglycerol ⇌ CMP + Phosphatidylglycerophosphate didodecanoyl | cytosol | 2.7.8.5 | SYNCC9902_RS03915 | -
rxn08294_c0: diacylglycerol kinase (n-C12:0) | ATP + 1,2-Diacyl-sn-glycerol didodecanoyl ⇌ ADP + 1,2-didodecanoyl-sn-glycerol 3-phosphate | cytosol | 2.7.1.107 | SYNCC9902_RS10765 | -
rxn08547_c0: glycerol-3-phosphate acyltransferase (C14:0) | Glycerol-3-phosphate + Myristoyl-ACP → ACP + 1-tetradecanoyl-sn-glycerol 3-phosphate | cytosol | 2.3.1.15 | SYNCC9902_RS01485 and SYNCC9902_RS02885 | -
rxn08084_c0: 1-tetradecanoyl-sn-glycerol 3-phosphate O-acyltransferase (n-C14:0) | H+ + Myristoyl-ACP + 1-tetradecanoyl-sn-glycerol 3-phosphate → ACP + 1,2-ditetradecanoyl-sn-glycerol 3-phosphate | cytosol | 2.3.1.51 | SYNCC9902_RS01470 | -
rxn08307_c0: CDP-diacylglycerol synthetase (n-C14:0) | CTP + 1,2-ditetradecanoyl-sn-glycerol 3-phosphate ⇌ PPi + H+ + CDP-1,2-ditetradecanoylglycerol | cytosol | 2.7.7.41 | SYNCC9902_RS06950 | -
rxn09109_c0: Phosphatidylglycerol synthase (n-C14:0) | Glycerol-3-phosphate + CDP-1,2-ditetradecanoylglycerol ⇌ CMP + Phosphatidylglycerophosphate ditetradecanoyl | cytosol | 2.7.8.5 | SYNCC9902_RS03915 | -
rxn08295_c0: diacylglycerol kinase (n-C14:0) | ATP + 1,2-Diacyl-sn-glycerol ditetradecanoyl ⇌ ADP + 1,2-ditetradecanoyl-sn-glycerol 3-phosphate | cytosol | 2.7.1.107 | SYNCC9902_RS10765 | -
rxn08552_c0: glycerol-3-phosphate acyltransferase (C18:1) | 2 H+ + Glycerol-3-phosphate + Octadecenoyl-ACP → ACP + 1-octadec-11-enoyl-sn-glycerol 3-phosphate | cytosol | 2.3.1.15 | SYNCC9902_RS01485 and SYNCC9902_RS02885 | -
rxn08089_c0: 1-octadec-7-enoyl-sn-glycerol 3-phosphate O-acyltransferase (n-C18:1) | H+ + Octadecenoyl-ACP + 1-octadec-11-enoyl-sn-glycerol 3-phosphate → ACP + 1,2-dioctadec-11-enoyl-sn-glycerol 3-phosphate | cytosol | 2.3.1.51 | SYNCC9902_RS01470 | -
rxn08548_c0: glycerol-3-phosphate acyltransferase (C14:1) | 2 H+ + Glycerol-3-phosphate + Tetradecenoyl-ACP → ACP + 1-tetradec-7-enoyl-sn-glycerol 3-phosphate | cytosol | 2.3.1.15 | SYNCC9902_RS01485 and SYNCC9902_RS02885 | -
rxn08085_c0: 1-tetradec-7-enoyl-sn-glycerol 3-phosphate O-acyltransferase (n-C14:1) | H+ + Tetradecenoyl-ACP + 1-tetradec-7-enoyl-sn-glycerol 3-phosphate → ACP + 1,2-ditetradec-7-enoyl-sn-glycerol 3-phosphate | cytosol | 2.3.1.51 | SYNCC9902_RS01470 | -
rxn08550_c0: glycerol-3-phosphate acyltransferase (C16:1) | 2 H+ + Glycerol-3-phosphate + Hexadecenoyl-ACP → ACP + 1-hexadec-9-enoyl-sn-glycerol 3-phosphate | cytosol | 2.3.1.15 | SYNCC9902_RS01485 and SYNCC9902_RS02885 | -
rxn08087_c0: 1-hexadec-7-enoyl-sn-glycerol 3-phosphate O-acyltransferase (n-C16:1) | H+ + Hexadecenoyl-ACP + 1-hexadec-9-enoyl-sn-glycerol 3-phosphate → ACP + 1,2-dihexadec-9-enoyl-sn-glycerol 3-phosphate | cytosol | 2.3.1.51 | SYNCC9902_RS01470 | -
rxn08310_c0: CDP-diacylglycerol synthetase (n-C16:1) | CTP + 1,2-dihexadec-9-enoyl-sn-glycerol 3-phosphate ⇌ PPi + H+ + CDP-1,2-dihexadec-9-enoylglycerol | cytosol | 2.7.7.41 | SYNCC9902_RS06950 | -
rxn09112_c0: Phosphatidylglycerol synthase (n-C16:1) | Glycerol-3-phosphate + CDP-1,2-dihexadec-9-enoylglycerol ⇌ CMP + Phosphatidylglycerophosphate dihexadec-9-enoyl | cytosol | 2.7.8.5 | SYNCC9902_RS03915 | -
rxn08298_c0: diacylglycerol kinase (n-C16:1) | ATP + 1,2-Diacyl-sn-glycerol dihexadec-9-enoyl ⇌ ADP + 1,2-dihexadec-9-enoyl-sn-glycerol 3-phosphate | cytosol | 2.7.1.107 | SYNCC9902_RS10765 | -
rxn08549_c0: glycerol-3-phosphate acyltransferase (C16:0) | 2 H+ + Glycerol-3-phosphate + Palmitoyl-ACP → ACP + 1-hexadecanoyl-sn-glycerol 3-phosphate | cytosol | 2.3.1.15 | SYNCC9902_RS01485 and SYNCC9902_RS02885 | -
rxn08086_c0: 1-hexadecanoyl-sn-glycerol 3-phosphate O-acyltransferase (n-C16:0) | H+ + Palmitoyl-ACP + 1-hexadecanoyl-sn-glycerol 3-phosphate → ACP + 1,2-dihexadecanoyl-sn-glycerol 3-phosphate | cytosol | 2.3.1.51 | SYNCC9902_RS01470 | -

Genes: SYNCC9902_RS01470, SYNCC9902_RS10765, SYNCC9902_RS06950, SYNCC9902_RS01485, SYNCC9902_RS02885, SYNCC9902_RS03915